One subsystem of Path2Models BMID000000142037, a genome-scale metabolic model of Clostridium botulinum (strain ATCC 19397 / Type A): 19 reactions and 24 genes.
The model assigns no subsystems; reactions are grouped by the KEGG pathway of their KEGG reaction, so a group may be only a fragment of its pathway. Arrows are two-way because the pipeline did not curate directions.

reaction | equation | compartment | EC | gene rule | PMID
(S)-malate hydro-lyase (fumarate-forming) | H2O + fumarate(2-) <-> (S)-malate | intracellular | 4.2.1.2 | CLB_3497 or CLB_3498 or MetaCyc_GH1E_3463_MONOMER | -
(S)-malate:NAD+ oxidoreductase | H(+) + NADH(2-) + oxaloacetate <-> NAD(+) + (S)-malate | intracellular | 1.1.1.299, 1.1.1.37, 1.1.1.38 | MetaCyc_GH1E_1519_MONOMER | -
enzyme N6-(dihydrolipoyl)lysine:NAD+ oxidoreductase | H(+) + NADH(2-) + Enzyme N6-(lipoyl)lysine <-> dihydrolipoylprotein + NAD(+) | intracellular | 1.8.1.4 | CLB_0739 or CLB_1651 or CLB_3479 or CLB_3480 or CLB_1647 or CLB_1648 or CLB_1650 | -
acetyl-CoA:enzyme N6-(dihydrolipoyl)lysine S-acetyltransferase | dihydrolipoylprotein + acetyl-CoA(4-) <-> CoA + [Dihydrolipoyllysine-residue acetyltransferase] S-acetyldihydrolipoyllysine | intracellular | 2.3.1.12 | CLB_1650 or CLB_0739 or CLB_1647 or CLB_1648 or CLB_1651 | -
R03270 | H(+) + [Dihydrolipoyllysine-residue acetyltransferase] S-acetyldihydrolipoyllysine + Thiamine diphosphate <-> 2-Hydroxyethyl-ThPP + Enzyme N6-(lipoyl)lysine | intracellular | 1.2.4.1 | CLB_1647 or CLB_1648 or CLB_0739 or CLB_1650 or CLB_1651 | -
pyruvate:thiamin diphosphate acetaldehydetransferase (decarboxylating) | H(+) + H(+) + pyruvate + Thiamine diphosphate <-> CO(2) + 2-Hydroxyethyl-ThPP | intracellular | 1.2.4.1, 2.2.1.6, 4.1.1.1 | CLB_1647 or CLB_1648 or CLB_0739 or CLB_1650 or CLB_1651 | -
2-oxoglutarate:ferredoxin oxidoreductase (decarboxylating) | 2 H(+) + CO(2) + 2 reduced ferredoxin + succinyl-CoA(5-) <-> CoA + 2 oxidized ferredoxin + 2-oxoglutarate | intracellular | 1.2.7.3 | CLB_3479 or CLB_3480 or CLB_0739 or CLB_1651 | -
Isocitrate:NAD+ oxidoreductase (decarboxylating) | NAD(+) + isocitrate(3-) <-> NADH(2-) + CO(2) + 2-oxoglutarate | intracellular | 1.1.1.286, 1.1.1.41 | CLB_0452 | -
R00621 | 2 H(+) + 2-oxoglutarate + Thiamine diphosphate <-> CO(2) + 3-Carboxy-1-hydroxypropyl-ThPP | intracellular | 1.2.4.2 | CLB_0739 or CLB_1651 or CLB_3479 or CLB_3480 | -
R03316 | [Dihydrolipoyllysine-residue succinyltransferase] S-succinyldihydrolipoyllysine + Thiamine diphosphate <-> 3-Carboxy-1-hydroxypropyl-ThPP + Enzyme N6-(lipoyl)lysine | intracellular | 1.2.4.2 | CLB_0739 or CLB_1651 or CLB_3479 or CLB_3480 | -
pyruvate:ferredoxin 2-oxidoreductase (CoA-acetylating) | H(+) + CO(2) + reduced ferredoxin + acetyl-CoA(4-) <-> CoA + oxidized ferredoxin + pyruvate | intracellular | 1.2.7.-, 1.2.7.1 | CLB_1223 or CLB_2701 or CLB_0739 or CLB_1647 or CLB_1648 or CLB_1650 or CLB_1651 or CLB_2055 or CLB_3219 or CLB_3252 or MetaCyc_GH1E_1204_MONOMER or MetaCyc_GH1E_2670_MONOMER | -
Pyruvate:carbon-dioxide ligase (ADP-forming) | pyruvate + ATP + bicarbonate <-> H(+) + oxaloacetate + ADP + phosphate | intracellular | 6.4.1.1 | CLB_3368 or MetaCyc_GH1E_3333_MONOMER | -
ATP:oxaloacetate carboxy-lyase (transphosphorylating;phosphoenolpyruvate-forming) | CO(2) + ADP + phosphoenolpyruvate <-> ATP + oxaloacetate | intracellular | 4.1.1.49 | - | -
acetyl-CoA:oxaloacetate C-acetyltransferase (thioester-hydrolysing) | H2O + acetyl-CoA(4-) + oxaloacetate <-> H(+) + CoA + citrate | intracellular | 2.3.3.1, 2.3.3.3, 4.1.3.7 | - | -
citrate hydro-lyase (cis-aconitate-forming) | H2O + cis-aconitate(3-) <-> citrate | intracellular | 4.2.1.3, 4.2.1.4 | CLB_0451 or MetaCyc_GH1E_437_MONOMER | -
oxalosuccinate carboxy-lyase (2-oxoglutarate-forming) | H(+) + oxalatosuccinate(3-) <-> CO(2) + 2-oxoglutarate | intracellular | 1.1.1.41, 1.1.1.42, 4.1.1.- | CLB_0452 or MetaCyc_GH1E_438_MONOMER | -
succinyl-CoA:enzyme N6-(dihydrolipoyl)lysine S-succinyltransferase | dihydrolipoylprotein + succinyl-CoA(5-) <-> CoA + [Dihydrolipoyllysine-residue succinyltransferase] S-succinyldihydrolipoyllysine | intracellular | 2.3.1.61 | CLB_0739 or CLB_1651 or CLB_3479 or CLB_3480 | -
isocitrate hydro-lyase (cis-aconitate-forming) | H2O + cis-aconitate(3-) <-> isocitrate(3-) | intracellular | 4.2.1.3 | CLB_0451 | -
Isocitrate:NADP+ oxidoreductase | H(+) + oxalatosuccinate(3-) + NADPH <-> NADP(+) + isocitrate(3-) | intracellular | 1.1.1.42 | CLB_0452 | -

Genes: CLB_1647, CLB_1648, CLB_0739, CLB_1650, CLB_1651, CLB_3479, CLB_3480, CLB_0452, CLB_3497, CLB_3498, MetaCyc_GH1E_3463_MONOMER, CLB_0451, MetaCyc_GH1E_437_MONOMER, CLB_3368, MetaCyc_GH1E_3333_MONOMER, CLB_1223, CLB_2701, CLB_2055, CLB_3219, CLB_3252, MetaCyc_GH1E_1204_MONOMER, MetaCyc_GH1E_2670_MONOMER, MetaCyc_GH1E_438_MONOMER, MetaCyc_GH1E_1519_MONOMER

Subsystem: Citrate cycle (TCA cycle)